One subsystem of Veillonella_7 (cgj-tang/MAMBO_MCMC_run), a genome-scale metabolic model of an organism or community that the file does not name: 36 reactions and 30 genes.
The model file names no subsystems; reactions are grouped by the subsystem or pathway that their identifiers have in BiGG, VMH, KEGG or MetaCyc, so a group may be only a fragment of its pathway.

reaction | equation | compartment | EC | gene rule | PMID
ATP:nucleoside-diphosphate phosphatransferase | ATP + UDP <=> ADP + UTP | cytosol_0 | 2.7.4.6 | kb|g.2971.peg.756 | -
UTP:ammonia ligase(ADP-forming) | ATP + NH3 + UTP <=> ADP + Phosphate + CTP + 2 H+ | cytosol_0 | 6.3.4.2 | kb|g.2971.peg.226 | -
ATP:nucleoside-diphosphate phosphatransferase | ATP + CDP <=> ADP + CTP | cytosol_0 | 2.7.4.6 | kb|g.2971.peg.756 | -
Ribonucleotide reductase: CTP | CTP + trdrd => H2O + dCTP + trdox | cytosol_0 | 1.17.4.2 | kb|g.2971.peg.1137 | -
ATP:nucleoside-diphosphate phosphatransferase | ATP + dCDP <=> ADP + dCTP | cytosol_0 | 2.7.4.6 | kb|g.2971.peg.756 | -
Ribonucleotide reductase: UTP | UTP + trdrd => H2O + dUTP + trdox | cytosol_0 | 1.17.4.2 | kb|g.2971.peg.1137 | -
ATP:nucleoside-diphosphate phosphatransferase | ATP + dUDP <=> ADP + dUTP | cytosol_0 | 2.7.4.6 | kb|g.2971.peg.756 | -
dUTP nucleotidohydrolase | H2O + dUTP => PPi + dUMP | cytosol_0 | 3.6.1.19, 3.6.1.23 | kb|g.2971.peg.1236 | -
5,10-Methylenetetrahydrofolate:dUMP C-methyltransferase | 5-10-Methylenetetrahydrofolate + dUMP => dTMP + Dihydrofolate | cytosol_0 | 2.1.1.45 | kb|g.2971.peg.732 | -
ATP:dTMP phosphotransferase | ATP + dTMP <=> ADP + dTDP | cytosol_0 | 2.7.4.12, 2.7.4.13, 2.7.4.9 | kb|g.2971.peg.1495 | -
ATP:nucleoside-diphosphate phosphatransferase | ATP + dTDP <=> ADP + TTP | cytosol_0 | 2.7.4.6 | kb|g.2971.peg.756 | -
5'-nucleotidase (dUMP) | H2O + dUMP => Phosphate + H+ + Deoxyuridine | cytosol_0 | 3.1.3.5 | kb|g.2971.peg.313 | -
deoxyuridine:orthophosphate 2-deoxy-D-ribosyltransferase | Phosphate + H+ + Deoxyuridine <=> Uracil + deoxyribose-1-phosphate | cytosol_0 | 2.4.2.1, 2.4.2.23, 2.4.2.3 | kb|g.2971.peg.1667 | -
UMP:pyrophosphate phosphoribosyltransferase | Uracil + PRPP => PPi + UMP | cytosol_0 | 2.4.2.9 | ((kb|g.2971.peg.470) or (kb|g.2971.peg.19)) and (kb|g.2971.peg.19) | -
ATP:nucleoside-phosphate phosphotransferase | ATP + UMP <=> ADP + UDP | cytosol_0 | 2.7.4.14, 2.7.4.22, 2.7.4.4 | kb|g.2971.peg.8 | -
Uracil hydro-lyase (adding D-ribose 5-phosphate) | Uracil + ribose-5-phosphate => H2O + Pseudouridine 5'-phosphate | cytosol_0 | 3.2.-.-, 4.2.1.70 | ((kb|g.2971.peg.783) and (kb|g.2971.peg.392)) or unknown genes and (kb|g.2971.peg.615) and (kb|g.2971.peg.896) and unknown gene and (kb|g.2971.peg.1826)) | -
Uridine:orthophosphate ribosyltransferase | Phosphate + H+ + Uridine <=> Uracil + Ribose 1-phosphate | cytosol_0 | 2.4.2.2, 2.4.2.3 | kb|g.2971.peg.1667 | -
Cytidine:orthophosphate alpha-D-ribosyltransferase | Phosphate + H+ + Cytidine <=> Cytosine + Ribose 1-phosphate | cytosol_0 | 2.4.2.2 | kb|g.2971.peg.1667 | -
ATP:dTMP phosphotransferase | ATP + dUMP <=> ADP + dUDP | cytosol_0 | 2.7.4.4, 2.7.4.9 | kb|g.2971.peg.8 | -
UTP:ammonia ligase(ADP-forming) | H2O + ATP + L-Glutamine + UTP => ADP + Phosphate + L-Glutamate + CTP + 2 H+ | cytosol_0 | 6.3.4.2 | kb|g.2971.peg.226 | -
5,6-Dihydrouracil amidohydrolase | H2O + Hydrouracil => H+ + 3-Ureidopropanoate | cytosol_0 | 3.5.2.2 | kb|g.2971.peg.696 | -
Cytidine aminohydrolase | H2O + H+ + Cytidine => NH3 + Uridine | cytosol_0 | 3.5.4.5 | kb|g.2971.peg.1174 | -
ATP:CMP phosphotransferase | ATP + dCMP <=> ADP + dCDP | cytosol_0 | 2.7.4.14, 2.7.4.25 | kb|g.2971.peg.1229 | -
(S)-Dihydroorotate:oxygen oxidoreductase | O2 + S-Dihydroorotate => H2O2 + Orotate | cytosol_0 | 1.3.3.1, 1.3.98.1 | (kb|g.2971.peg.906) and (kb|g.2971.peg.117) | -
Orotidine-5'-phosphate:pyrophosphate phosphoribosyltransferase | PRPP + Orotate => PPi + Orotidylic acid | cytosol_0 | 2.4.2.10 | kb|g.2971.peg.1372 | -
Orotidine-5'-phosphate carboxy-lyase | H+ + Orotidylic acid => CO2 + UMP | cytosol_0 | 4.1.1.23 | kb|g.2971.peg.1480 | -
ATP:CMP phosphotransferase | ATP + CMP <=> ADP + CDP | cytosol_0 | 2.7.4.14, 2.7.4.25 | kb|g.2971.peg.1229 | -
2'-Deoxycytidine diphosphate:oxidized-thioredoxin 2'-oxidoreductase | CDP + trdrd => H2O + dCDP + trdox | cytosol_0 | 1.17.4.1 | (kb|g.2971.peg.341) or (kb|g.2971.peg.682) | -
(S)-Dihydroorotate amidohydrolase | H2O + S-Dihydroorotate <=> H+ + N-Carbamoyl-L-aspartate | cytosol_0 | 3.5.2.3 | kb|g.2971.peg.438 | -
Deoxycytidine aminohydrolase | H2O + H+ + Deoxycytidine => NH3 + Deoxyuridine | cytosol_0 | 3.5.4.14, 3.5.4.5 | kb|g.2971.peg.1174 | -
Carbon-dioxide:L-glutamine amido-ligase (ADP-forming, | H2O + 2 ATP + L-Glutamine + H2CO3 => 2 ADP + Phosphate + L-Glutamate + H+ + Carbamoylphosphate | cytosol_0 | 6.3.5.5 | (kb|g.2971.peg.350) and (kb|g.2971.peg.220) | -
Carbamoyl-phosphate:L-aspartate carbamoyltransferase | L-Aspartate + Carbamoylphosphate => Phosphate + 2 H+ + N-Carbamoyl-L-aspartate | cytosol_0 | 2.1.3.2 | kb|g.2971.peg.406 | -
5,6-Dihydrothymine amidohydrolase | H2O + Dihydrothymine => H+ + 3-Ureidoisobutyrate | cytosol_0 | 3.5.2.2 | kb|g.2971.peg.696 | -
dCMP aminohydrolase | H2O + H+ + dCMP => NH3 + dUMP | cytosol_0 | 3.5.4.12 | kb|g.2971.peg.124 | -
2'-Deoxyuridine 5'-diphosphate:oxidized-thioredoxin | UDP + trdrd => H2O + dUDP + trdox | cytosol_0 | 1.17.4.1 | (kb|g.2971.peg.341) or (kb|g.2971.peg.682) | -
ITP:cytidine 5'-phosphotransferase | ITP + Cytidine <=> CMP + IDP | cytosol_0 | 2.7.1.48 | kb|g.2971.peg.1229 | -

Subsystem: Pyrimidine metabolism